D-Glutamine and D-glutamate metabolism in Pantoea ananatis (strain LMG 20103)
Subsystem of Path2Models BMID000000140374, a genome-scale metabolic model of Pantoea ananatis (strain LMG 20103). It holds 7 reactions and 8 genes.
The model assigns no subsystems; reactions are grouped by the KEGG pathway of their KEGG reaction, so a group may be only a fragment of its pathway. Arrows are two-way because the pipeline did not curate directions.

1. L-Glutamine amidohydrolase (MNXR32746_i), EC 1.4.1.13, 1.4.7.1, 3.5.1.2, 3.5.1.38, 4.3.3.6, 6.3.5.4, 6.3.5.5
   H2O + L-glutamine zwitterion <-> NH4(+) + L-glutamate  (intracellular)
   Genes: PANA_4153 or PANA_3949
   KEGG R00256

2. L-glutamate:NAD+ oxidoreductase (deaminating) (MNXR32818_i), EC 1.4.1.2, 1.4.1.3, 1.4.1.4
   H2O + NAD(+) + L-glutamate <-> H(+) + NADH(2-) + NH4(+) + 2-oxoglutarate  (intracellular)
   Genes: PANA_3966 or PANA_0418 or PANA_1370
   KEGG R00243

3. L-Glutamate:NADP+ oxidoreductase (deaminating) (MNXR33333_i), EC 1.4.1.13, 1.4.1.2, 1.4.1.3, 1.4.1.4
   H2O + NADP(+) + L-glutamate <-> H(+) + NH4(+) + 2-oxoglutarate + NADPH  (intracellular)
   Genes: PANA_3966 or PANA_0418 or PANA_1370
   KEGG R00248

4. D-Glutamine amidohydrolase (MNXR6613_i), EC 3.5.1.2, 3.5.1.35, 3.5.1.38
   NH4(+) + D-glutamate <-> D-glutamine + H2O  (intracellular)
   Genes: PANA_4153
   KEGG R01579

5. glutamate racemase (MNXR31606_i), EC 5.1.1.3
   L-glutamate <-> D-glutamate  (intracellular)
   Genes: PANA_3833
   KEGG R00260

6. UDP-N-acetylmuramoyl-L-alanine:D-glutamate ligase(ADP-forming) (MNXR5205_i), EC 6.3.2.9
   H(+) + ADP + phosphate + UDP-N-acetylmuramoyl-L-alanyl-D-glutamate(4-) <-> UDP-N-acetylmuramoyl-L-alaninate(3-) + ATP + D-glutamate  (intracellular)
   Genes: PANA_0717
   KEGG R02783

7. UDP-N-acetylmuramate:L-alanine ligase (ADP-forming) (MNXR55986_i), EC 6.3.2.8
   H(+) + UDP-N-acetylmuramoyl-L-alaninate(3-) + ADP + phosphate <-> ATP + L-alanine zwitterion + UDP-N-acetyl-alpha-D-muramate  (intracellular)
   Genes: PANA_0720
   KEGG R03193